Cysteine and methionine metabolism in Desulfovibrio legallii
Subsystem of 571438.0 (lanl/friendlyNets), a genome-scale metabolic model of Desulfovibrio legallii. It holds 15 reactions and 14 genes.
The model file names no subsystems; reactions are grouped by the subsystem or pathway that their identifiers have in BiGG, VMH, KEGG or MetaCyc, so a group may be only a fragment of its pathway.

- Acetyl-CoA + L-Serine -> CoA + O-Acetyl-L-serine in the cytosol. acetyl-CoA:L-serine O-acetyltransferase (EC 2.3.1.30), encoded by SDG02181.1.
- H2S + O-Acetyl-L-serine -> Acetate + L-Cysteine in the cytosol. O3-acetyl-L-serine:hydrogen-sulfide 2-amino-2-carboxyethyltransferase (EC 2.5.1.47, 2.5.1.65), encoded by SDF93105.1.
- 2-Oxoglutarate + L-Cysteine <-> Mercaptopyruvate + L-Glutamate in the cytosol. L-Cysteine:2-oxoglutarate aminotransferase (EC 2.6.1.1, 2.6.1.3), encoded by SDF59086.1 or SDF07885.1 or SDF44457.1.
- Sulfite + Mercaptopyruvate -> Pyruvate + H2S2O3 in the cytosol. 3-Mercaptopyruvate:cyanide sulfurtransferase (EC 2.8.1.2), no gene assigned.
- O-Acetyl-L-homoserine + H2S2O3 + trdrd -> Acetate + H+ + Sulfite + Homocysteine + trdox in the cytosol. O-acetyl-L-homoserine acetate-lyase (L-homocysteine forming), encoded by SDF96986.1 or SDF17479.1.
- Homocysteine + 5-Methyltetrahydropteroyltri-L-glutamate <-> L-Methionine + Tetrahydropteroyltri-L-glutamate in the cytosol. 5-Methyltetrahydropteroyltri-L-glutamate:L-homocysteine S-methyltransferase (EC 2.1.1.14), encoded by SDG01911.1.
- H2O + ATP + L-Methionine -> Phosphate + PPi + S-Adenosyl-L-methionine + H+ in the cytosol. ATP:L-methionine S-adenosyltransferase (EC 2.5.1.6), encoded by SDF81899.1.
- H2O + L-Methionine + trdox <-> L-Methionine S-oxide + trdrd in the cytosol. L-methionine:oxidized-thioredoxin S-oxidoreductase (EC 1.8.4.13, 1.8.4.14), encoded by SDF83039.1.
- Homocysteine + 5-Methyltetrahydrofolate <-> L-Methionine + Tetrahydrofolate in the cytosol. 5-Methyltetrahydrofolate:L-homocysteine S-methyltransferase (EC 2.1.1.13), encoded by SDF66481.1.
- H2O + S-Adenosyl-homocysteine <-> Homocysteine + Adenosine in the cytosol. S-Adenosyl-L-homocysteine hydrolase (EC 3.3.1.1), encoded by SDF42862.1.
- L-Cysteine + O-Succinyl-L-homoserine <-> (2R)-2-azaniumyl-4-{[(2R)-2-azaniumyl-2-carboxylatoethyl]sulfanyl}butanoate + Succinate + H+ in the cytosol. O-Succinyl-L-homoserine succinate-lyase (adding cysteine) (EC 2.5.1.48, 4.2.99.9), encoded by SDF96986.1 or SDF17479.1.
- methylthioribose-1-phosphate <-> methylthioribulose-1-phosphate in the cytosol. 5-Methylthio-5-deoxy-D-ribose-1-phosphate ketol-isomerase (EC 5.3.1.23), encoded by SDF91013.1.
- H2S + O-Acetyl-L-homoserine -> Acetate + Homocysteine in the cytosol. O-acetyl-L-homoserine:hydrogen sulfide S-(3-amino-3-carboxypropyl)transferase (EC 2.5.1.49, 4.2.99.10), encoded by SDF96986.1 or SDF17479.1.
- Succinyl-CoA + L-Homoserine -> CoA + O-Succinyl-L-homoserine in the cytosol. Succinyl-CoA:L-homoserine O-succinyltransferase (EC 2.3.1.46), encoded by SDF36999.1.
- O-Succinyl-L-homoserine + H2S -> Homocysteine + Succinate in the cytosol. O4-succinyl-L-homoserine:hydrogen sulfide S-(3-amino-3-carboxypropyl)transferase (EC 2.5.1.-, 2.5.1.48), encoded by SDF96986.1 or SDF17479.1.